Purine metabolism in Homo sapiens (part 1 of 2)
Subsystem of ecModel_batch (SysBioChalmers/EnzymeConstrained_humanModels), a genome-scale metabolic model of Homo sapiens. It holds 416 reactions and 91 genes.

1. (arm) (arm_HMR_3998)
   ADP + H2O => pmet_HMR_3998  (cytosol)
   Genes: ENTPD1 or CANT1 or ENTPD5 or ENTPD4 or ENTPD6

2. (No1) (HMR_3998No1)
   pmet_HMR_3998 [cytosol] + 3.5935e-06 prot_P49961 [extracellular] => AMP [cytosol] + H+ [cytosol] + Pi [cytosol]
   Genes: ENTPD1

3. (No2) (HMR_3998No2)
   pmet_HMR_3998 [cytosol] + 1.1671e-06 prot_Q8WVQ1 [extracellular] => AMP [cytosol] + H+ [cytosol] + Pi [cytosol]
   Genes: CANT1

4. (No3) (HMR_3998No3)
   pmet_HMR_3998 [cytosol] + 1.1671e-06 prot_O75356 [extracellular] => AMP [cytosol] + H+ [cytosol] + Pi [cytosol]
   Genes: ENTPD5

5. (No4) (HMR_3998No4)
   pmet_HMR_3998 [cytosol] + 1.1671e-06 prot_Q9Y227 [extracellular] => AMP [cytosol] + H+ [cytosol] + Pi [cytosol]
   Genes: ENTPD4

6. (No5) (HMR_3998No5)
   pmet_HMR_3998 [cytosol] + 1.1671e-06 prot_O75354 [extracellular] => AMP [cytosol] + H+ [cytosol] + Pi [cytosol]
   Genes: ENTPD6

7. (arm) (arm_HMR_4000)
   ATP => pmet_HMR_4000  (cytosol)
   Genes: ADCY7 or ADCY3 or NPR2 or ADCY9 or ADCY6

8. (No1) (HMR_4000No1)
   pmet_HMR_4000 [cytosol] + 8.1699e-06 prot_P51828 [extracellular] => cAMP [cytosol] + PPi [cytosol]
   Genes: ADCY7

9. (arm) (arm_HMR_4014)
   cAMP + H2O => pmet_HMR_4014  (cytosol)
   Genes: PDE4A or PDE8A or ENSG00000112541 or PDE4D or IL18BP or PDE5A or PDE1C or PDE6D or PDE7B or PDE3A or PDE2A or PDE7A

10. (No1) (HMR_4014No1)
   pmet_HMR_4014 [cytosol] + 4.1459e-05 prot_P27815 [extracellular] => AMP [cytosol] + H+ [cytosol]
   Genes: PDE4A

11. (No2) (HMR_4014No2)
   pmet_HMR_4014 [cytosol] + 4.1459e-05 prot_O60658 [extracellular] => AMP [cytosol] + H+ [cytosol]
   Genes: PDE8A

12. (No3) (HMR_4014No3)
   pmet_HMR_4014 [cytosol] + 4.8991e-07 prot_Q9Y233 [extracellular] => AMP [cytosol] + H+ [cytosol]
   Genes: ENSG00000112541

13. (No4) (HMR_4014No4)
   pmet_HMR_4014 [cytosol] + 4.1459e-05 prot_Q08499 [extracellular] => AMP [cytosol] + H+ [cytosol]
   Genes: PDE4D

14. (No5) (HMR_4014No5)
   pmet_HMR_4014 [cytosol] + 4.1459e-05 prot_O95998 [extracellular] => AMP [cytosol] + H+ [cytosol]
   Genes: IL18BP

15. (No6) (HMR_4014No6)
   pmet_HMR_4014 [cytosol] + 6.3131e-08 prot_O76074 [extracellular] => AMP [cytosol] + H+ [cytosol]
   Genes: PDE5A

16. (No7) (HMR_4014No7)
   pmet_HMR_4014 [cytosol] + 4.8991e-07 prot_Q14123 [extracellular] => AMP [cytosol] + H+ [cytosol]
   Genes: PDE1C

17. (No8) (HMR_4014No8)
   pmet_HMR_4014 [cytosol] + 4.1459e-05 prot_O43924 [extracellular] => AMP [cytosol] + H+ [cytosol]
   Genes: PDE6D

18. (No9) (HMR_4014No9)
   pmet_HMR_4014 [cytosol] + 4.1459e-05 prot_Q9NP56 [extracellular] => AMP [cytosol] + H+ [cytosol]
   Genes: PDE7B

19. (No10) (HMR_4014No10)
   pmet_HMR_4014 [cytosol] + 4.8991e-07 prot_Q14432 [extracellular] => AMP [cytosol] + H+ [cytosol]
   Genes: PDE3A

20. (No11) (HMR_4014No11)
   pmet_HMR_4014 [cytosol] + 4.8991e-07 prot_O00408 [extracellular] => AMP [cytosol] + H+ [cytosol]
   Genes: PDE2A

21. (No12) (HMR_4014No12)
   pmet_HMR_4014 [cytosol] + 4.1459e-05 prot_Q13946 [extracellular] => AMP [cytosol] + H+ [cytosol]
   Genes: PDE7A

22. (No2) (HMR_4000No2)
   pmet_HMR_4000 [cytosol] + 8.1699e-06 prot_O60266 [extracellular] => cAMP [cytosol] + PPi [cytosol]
   Genes: ADCY3

23. (No3) (HMR_4000No3)
   pmet_HMR_4000 [cytosol] + 9.6787e-06 prot_P20594 [extracellular] => cAMP [cytosol] + PPi [cytosol]
   Genes: NPR2

24. (No4) (HMR_4000No4)
   pmet_HMR_4000 [cytosol] + 8.1699e-06 prot_O60503 [extracellular] => cAMP [cytosol] + PPi [cytosol]
   Genes: ADCY9

25. (No5) (HMR_4000No5)
   pmet_HMR_4000 [cytosol] + 8.1699e-06 prot_O43306 [extracellular] => cAMP [cytosol] + PPi [cytosol]
   Genes: ADCY6

26. (arm) (arm_HMR_4002)
   2 ADP => pmet_HMR_4002  (cytosol)
   Genes: AK2 or AK6 or AK1 or AK3 or AK5 or AK4 or TAF9

27. (No1) (HMR_4002No1)
   pmet_HMR_4002 [cytosol] + 7.0952e-07 prot_P54819 [extracellular] => AMP [cytosol] + ATP [cytosol]
   Genes: AK2

28. (No2) (HMR_4002No2)
   pmet_HMR_4002 [cytosol] + 7.0952e-07 prot_Q9Y3D8 [extracellular] => AMP [cytosol] + ATP [cytosol]
   Genes: AK6

29. (No3) (HMR_4002No3)
   pmet_HMR_4002 [cytosol] + 7.0952e-07 prot_P00568 [extracellular] => AMP [cytosol] + ATP [cytosol]
   Genes: AK1

30. (No4) (HMR_4002No4)
   pmet_HMR_4002 [cytosol] + 2.3742e-06 prot_Q9UIJ7 [extracellular] => AMP [cytosol] + ATP [cytosol]
   Genes: AK3

31. (No5) (HMR_4002No5)
   pmet_HMR_4002 [cytosol] + 7.0952e-07 prot_Q9Y6K8 [extracellular] => AMP [cytosol] + ATP [cytosol]
   Genes: AK5

32. (No6) (HMR_4002No6)
   pmet_HMR_4002 [cytosol] + 1.9841e-07 prot_P27144 [extracellular] => AMP [cytosol] + ATP [cytosol]
   Genes: AK4

33. (arm) (arm_HMR_4004)
   2 ADP => pmet_HMR_4004  (mitochondria)
   Genes: AK2 or AK6 or AK1 or AK3 or AK5 or AK4 or TAF9

34. (No1) (HMR_4004No1)
   7.0952e-07 prot_P54819 [extracellular] + pmet_HMR_4004 [mitochondria] => AMP [mitochondria] + ATP [mitochondria]
   Genes: AK2

35. (No2) (HMR_4004No2)
   7.0952e-07 prot_Q9Y3D8 [extracellular] + pmet_HMR_4004 [mitochondria] => AMP [mitochondria] + ATP [mitochondria]
   Genes: AK6

36. (No3) (HMR_4004No3)
   7.0952e-07 prot_P00568 [extracellular] + pmet_HMR_4004 [mitochondria] => AMP [mitochondria] + ATP [mitochondria]
   Genes: AK1

37. (No4) (HMR_4004No4)
   2.3742e-06 prot_Q9UIJ7 [extracellular] + pmet_HMR_4004 [mitochondria] => AMP [mitochondria] + ATP [mitochondria]
   Genes: AK3

38. (No5) (HMR_4004No5)
   7.0952e-07 prot_Q9Y6K8 [extracellular] + pmet_HMR_4004 [mitochondria] => AMP [mitochondria] + ATP [mitochondria]
   Genes: AK5

39. (No6) (HMR_4004No6)
   1.9841e-07 prot_P27144 [extracellular] + pmet_HMR_4004 [mitochondria] => AMP [mitochondria] + ATP [mitochondria]
   Genes: AK4

40. (arm) (arm_HMR_4010)
   AMP + H2O => pmet_HMR_4010  (cytosol)
   Genes: NT5C2 or NT5C3A or NT5C or NT5E or NT5C3B or RBAK or NT5M

41. (No1) (HMR_4010No1)
   pmet_HMR_4010 [cytosol] + 9.6117e-07 prot_P49902 [extracellular] => adenosine [cytosol] + Pi [cytosol]
   Genes: NT5C2

42. (arm) (arm_HMR_4012)
   adenosine + ATP => pmet_HMR_4012  (cytosol)
   Genes: ADK or DCK

43. (No1) (HMR_4012No1)
   pmet_HMR_4012 [cytosol] + 0.00055556 prot_P55263 [extracellular] => ADP [cytosol] + AMP [cytosol] + H+ [cytosol]
   Genes: ADK

44. (No2) (HMR_4012No2)
   pmet_HMR_4012 [cytosol] + 0.00069444 prot_P27707 [extracellular] => ADP [cytosol] + AMP [cytosol] + H+ [cytosol]
   Genes: DCK

45. (No1) (HMR_4481No1)
   adenosine [cytosol] + H2O [cytosol] + 1.5432e-06 prot_P00813 [extracellular] => inosine [cytosol] + NH3 [cytosol]
   Genes: ADA

46. (No1) (HMR_4574No1)
   inosine [cytosol] + Pi [cytosol] + 4.9603e-06 prot_P00491 [extracellular] => hypoxanthine [cytosol] + ribose-1-phosphate [cytosol]
   Genes: PNP

47. (arm) (arm_HMR_4709)
   2-deoxy-D-ribose-1-phosphate + hypoxanthine => pmet_HMR_4709  (cytosol)
   Genes: TYMP or PNP

48. (No1) (HMR_4709No1)
   3.3875e-05 prot_P19971 [extracellular] + pmet_HMR_4709 [cytosol] => deoxyinosine [cytosol] + Pi [cytosol]
   Genes: TYMP

49. (reversible) (arm) (arm_HMR_4709_REV)
   deoxyinosine + Pi => pmet_HMR_4709_REV  (cytosol)
   Genes: TYMP or PNP

50. (reversible) (No1) (HMR_4709_REVNo1)
   3.3875e-05 prot_P19971 [extracellular] + pmet_HMR_4709_REV [cytosol] => 2-deoxy-D-ribose-1-phosphate [cytosol] + hypoxanthine [cytosol]
   Genes: TYMP

51. (arm) (arm_HMR_4603)
   2-deoxy-D-ribose-1-phosphate + guanine => pmet_HMR_4603  (cytosol)
   Genes: TYMP or PNP

52. (No1) (HMR_4603No1)
   pmet_HMR_4603 [cytosol] + 3.3875e-05 prot_P19971 [extracellular] => deoxyguanosine [cytosol] + Pi [cytosol]
   Genes: TYMP

53. (No1) (HMR_4600No1)
   ATP [cytosol] + deoxyguanosine [cytosol] + 9.2593e-05 prot_Q16854 [extracellular] => ADP [cytosol] + dGMP [cytosol] + H+ [cytosol]
   Genes: DGUOK

54. (arm) (arm_HMR_4602)
   dGMP + H2O => pmet_HMR_4602  (cytosol)
   Genes: NT5C2 or NT5C3A or NT5C or NT5E or NT5C3B or RBAK or NT5M

55. (No1) (HMR_4602No1)
   9.6117e-07 prot_P49902 [extracellular] + pmet_HMR_4602 [cytosol] => deoxyguanosine [cytosol] + Pi [cytosol]
   Genes: NT5C2

56. (reversible) (arm) (arm_HMR_4603_REV)
   deoxyguanosine + Pi => pmet_HMR_4603_REV  (cytosol)
   Genes: TYMP or PNP

57. (reversible) (No1) (HMR_4603_REVNo1)
   3.3875e-05 prot_P19971 [extracellular] + pmet_HMR_4603_REV [cytosol] => 2-deoxy-D-ribose-1-phosphate [cytosol] + guanine [cytosol]
   Genes: TYMP

58. (arm) (arm_HMR_4695)
   2-deoxy-D-ribose-1-phosphate + adenine => pmet_HMR_4695  (cytosol)
   Genes: TYMP or PNP

59. (No1) (HMR_4695No1)
   3.3875e-05 prot_P19971 [extracellular] + pmet_HMR_4695 [cytosol] => deoxyadenosine [cytosol] + Pi [cytosol]
   Genes: TYMP

60. (No1) (HMR_4694No1)
   deoxyadenosine [cytosol] + H2O [cytosol] + 1.5432e-06 prot_P00813 [extracellular] => deoxyinosine [cytosol] + NH3 [cytosol]
   Genes: ADA

61. (reversible) (arm) (arm_HMR_4695_REV)
   deoxyadenosine + Pi => pmet_HMR_4695_REV  (cytosol)
   Genes: TYMP or PNP

62. (reversible) (No1) (HMR_4695_REVNo1)
   3.3875e-05 prot_P19971 [extracellular] + pmet_HMR_4695_REV [cytosol] => 2-deoxy-D-ribose-1-phosphate [cytosol] + adenine [cytosol]
   Genes: TYMP

63. (reversible) (No1) (HMR_4085_REVNo1)
   adenine [cytosol] + PRPP [cytosol] + 9.9206e-05 prot_P07741 [extracellular] => AMP [cytosol] + PPi [cytosol]
   Genes: APRT

64. (reversible) (No2) (HMR_4695_REVNo2)
   2.5253e-06 prot_P00491 [extracellular] + pmet_HMR_4695_REV [cytosol] => 2-deoxy-D-ribose-1-phosphate [cytosol] + adenine [cytosol]
   Genes: PNP

65. (No2) (HMR_4695No2)
   2.5253e-06 prot_P00491 [extracellular] + pmet_HMR_4695 [cytosol] => deoxyadenosine [cytosol] + Pi [cytosol]
   Genes: PNP

66. (reversible) (No1) (HMR_4452_REVNo1)
   guanine [cytosol] + PRPP [cytosol] + 1.0893e-05 prot_P00492 [extracellular] => GMP [cytosol] + PPi [cytosol]
   Genes: HPRT1

67. (arm) (arm_HMR_4419)
   GMP + H+ + NADPH => pmet_HMR_4419  (cytosol)
   Genes: GMPR2 or GMPR

68. (No1) (HMR_4419No1)
   pmet_HMR_4419 [cytosol] + 0.00028011 prot_Q9P2T1 [extracellular] => IMP [cytosol] + NADP+ [cytosol] + NH3 [cytosol]
   Genes: GMPR2

69. (arm) (arm_HMR_4040)
   H2O + IMP + NAD+ => pmet_HMR_4040  (cytosol)
   Genes: IMPDH1 or IMPDH2

70. (No1) (HMR_4040No1)
   pmet_HMR_4040 [cytosol] + 0.00023148 prot_P20839 [extracellular] => H+ [cytosol] + NADH [cytosol] + xanthosine-5-phosphate [cytosol]
   Genes: IMPDH1

71. (No1) (HMR_4046No1)
   ATP [cytosol] + glutamine [cytosol] + H2O [cytosol] + xanthosine-5-phosphate [cytosol] + 0.00064599 prot_P49915 [extracellular] => AMP [cytosol] + glutamate [cytosol] + GMP [cytosol] + 2 H+ [cytosol] + PPi [cytosol]
   Genes: GMPS

72. (arm) (arm_HMR_4449)
   GMP + H2O => pmet_HMR_4449  (cytosol)
   Genes: NT5C2 or NT5C3A or NT5C or NT5E or NT5C3B or RBAK or NT5M

73. (No1) (HMR_4449No1)
   9.6117e-07 prot_P49902 [extracellular] + pmet_HMR_4449 [cytosol] => guanosine [cytosol] + Pi [cytosol]
   Genes: NT5C2

74. (No1) (HMR_4651No1)
   guanosine [cytosol] + Pi [cytosol] + 8.9606e-06 prot_P00491 [extracellular] => guanine [cytosol] + ribose-1-phosphate [cytosol]
   Genes: PNP

75. (reversible) (No1) (HMR_4651_REVNo1)
   guanine [cytosol] + ribose-1-phosphate [cytosol] + 5.787e-06 prot_P00491 [extracellular] => guanosine [cytosol] + Pi [cytosol]
   Genes: PNP

76. (reversible) (No1) (HMR_4574_REVNo1)
   hypoxanthine [cytosol] + ribose-1-phosphate [cytosol] + 2.5253e-06 prot_P00491 [extracellular] => inosine [cytosol] + Pi [cytosol]
   Genes: PNP

77. (reversible) (No1) (HMR_4663_REVNo1)
   ribose-1-phosphate [cytosol] + xanthine [cytosol] + 2.5253e-06 prot_P00491 [extracellular] => Pi [cytosol] + xanthosine [cytosol]
   Genes: PNP

78. (No1) (HMR_4663No1)
   Pi [cytosol] + xanthosine [cytosol] + 6.9444e-05 prot_P00491 [extracellular] => ribose-1-phosphate [cytosol] + xanthine [cytosol]
   Genes: PNP

79. (No1) (HMR_4664No1)
   PRPP [cytosol] + xanthine [cytosol] + 9.5785e-05 prot_P00492 [extracellular] => PPi [cytosol] + xanthosine-5-phosphate [cytosol]
   Genes: HPRT1

80. (No1) (HMR_4453No1)
   ATP [cytosol] + NH3 [cytosol] + xanthosine-5-phosphate [cytosol] + 0.00029773 prot_P49915 [extracellular] => AMP [cytosol] + GMP [cytosol] + H+ [cytosol] + PPi [cytosol]
   Genes: GMPS

81. (No1) (HMR_4452No1)
   GMP [cytosol] + PPi [cytosol] + 4.7893e-05 prot_P00492 [extracellular] => guanine [cytosol] + PRPP [cytosol]
   Genes: HPRT1

82. (No1) (HMR_4406No1)
   glutamine [cytosol] + H2O [cytosol] + PRPP [cytosol] + 0.011223 prot_Q06203 [extracellular] => 5-phosphoribosylamine [cytosol] + glutamate [cytosol] + PPi [cytosol]
   Genes: PPAT

83. (No1) (HMR_4799No1)
   5-phosphoribosylamine [cytosol] + ATP [cytosol] + glycine [cytosol] + 3.7037e-05 prot_P22102 [extracellular] => ADP [cytosol] + GAR [cytosol] + H+ [cytosol] + Pi [cytosol]
   Genes: GART

84. (reversible) (No1) (HMR_4418_REVNo1)
   hypoxanthine [cytosol] + PRPP [cytosol] + 3.268e-05 prot_P00492 [extracellular] => IMP [cytosol] + PPi [cytosol]
   Genes: HPRT1

85. (arm) (arm_HMR_4042)
   aspartate + GTP + IMP => pmet_HMR_4042  (cytosol)
   Genes: ADSS2 or ADSS1

86. (No1) (HMR_4042No1)
   pmet_HMR_4042 [cytosol] + 5.0505e-05 prot_P30520 [extracellular] => adenylosuccinate [cytosol] + GDP [cytosol] + 2 H+ [cytosol] + Pi [cytosol]
   Genes: ADSS2

87. (reversible) (arm) (arm_HMR_4412_REV)
   adenylosuccinate => pmet_HMR_4412_REV  (cytosol)
   Genes: TNRC6B or ADSL

88. (reversible) (No1) (HMR_4412_REVNo1)
   0.00015964 prot_Q9UPQ9 [extracellular] + pmet_HMR_4412_REV [cytosol] => AMP [cytosol] + fumarate [cytosol]
   Genes: TNRC6B

89. (arm) (arm_HMR_4412)
   AMP + fumarate => pmet_HMR_4412  (cytosol)
   Genes: TNRC6B or ADSL

90. (No1) (HMR_4412No1)
   pmet_HMR_4412 [cytosol] + 9.5785e-05 prot_Q9UPQ9 [extracellular] => adenylosuccinate [cytosol]
   Genes: TNRC6B

91. (No2) (HMR_4412No2)
   pmet_HMR_4412 [cytosol] + 9.5785e-05 prot_P30566 [extracellular] => adenylosuccinate [cytosol]
   Genes: ADSL

92. (arm) (arm_HMR_4812)
   AICAR + fumarate => pmet_HMR_4812  (cytosol)
   Genes: TNRC6B or ADSL

93. (No1) (HMR_4812No1)
   9.5785e-05 prot_Q9UPQ9 [extracellular] + pmet_HMR_4812 [cytosol] => SAICAR [cytosol]
   Genes: TNRC6B

94. (reversible) (arm) (arm_HMR_4812_REV)
   SAICAR => pmet_HMR_4812_REV  (cytosol)
   Genes: TNRC6B or ADSL

95. (reversible) (No1) (HMR_4812_REVNo1)
   3.11e-06 prot_Q9UPQ9 [extracellular] + pmet_HMR_4812_REV [cytosol] => AICAR [cytosol] + fumarate [cytosol]
   Genes: TNRC6B

96. (No1) (HMR_4814No1)
   10-formyl-THF [cytosol] + AICAR [cytosol] + 3.23e-05 prot_P31939 [extracellular] => FAICAR [cytosol] + THF [cytosol]
   Genes: ATIC

97. (No1) (HMR_4038No1)
   FAICAR [cytosol] + 3.23e-05 prot_P31939 [extracellular] => H2O [cytosol] + IMP [cytosol]
   Genes: ATIC

98. (arm) (arm_HMR_4417)
   H2O + IMP => pmet_HMR_4417  (cytosol)
   Genes: NT5C2 or NT5C3A or NT5C or NT5E or NT5C3B or RBAK or NT5M

99. (No1) (HMR_4417No1)
   9.6117e-07 prot_P49902 [extracellular] + pmet_HMR_4417 [cytosol] => inosine [cytosol] + Pi [cytosol]
   Genes: NT5C2

100. (No2) (HMR_4417No2)
   9.6117e-07 prot_Q9H0P0 [extracellular] + pmet_HMR_4417 [cytosol] => inosine [cytosol] + Pi [cytosol]
   Genes: NT5C3A

101. (No3) (HMR_4417No3)
   2.8607e-07 prot_Q8TCD5 [extracellular] + pmet_HMR_4417 [cytosol] => inosine [cytosol] + Pi [cytosol]
   Genes: NT5C

102. (No4) (HMR_4417No4)
   9.6117e-07 prot_P21589 [extracellular] + pmet_HMR_4417 [cytosol] => inosine [cytosol] + Pi [cytosol]
   Genes: NT5E

103. (No5) (HMR_4417No5)
   9.6117e-07 prot_Q969T7 [extracellular] + pmet_HMR_4417 [cytosol] => inosine [cytosol] + Pi [cytosol]
   Genes: NT5C3B

104. (No6) (HMR_4417No6)
   2.8607e-07 prot_Q9NYW8 [extracellular] + pmet_HMR_4417 [cytosol] => inosine [cytosol] + Pi [cytosol]
   Genes: RBAK

105. (No7) (HMR_4417No7)
   2.8607e-07 prot_Q9NPB1 [extracellular] + pmet_HMR_4417 [cytosol] => inosine [cytosol] + Pi [cytosol]
   Genes: NT5M

106. (No1) (HMR_4418No1)
   IMP [cytosol] + PPi [cytosol] + 0.0073099 prot_P00492 [extracellular] => hypoxanthine [cytosol] + PRPP [cytosol]
   Genes: HPRT1

107. (reversible) (No1) (HMR_4038_REVNo1)
   H2O [cytosol] + IMP [cytosol] + 3.23e-05 prot_P31939 [extracellular] => FAICAR [cytosol]
   Genes: ATIC

108. (reversible) (No1) (HMR_4814_REVNo1)
   FAICAR [cytosol] + THF [cytosol] + 3.23e-05 prot_P31939 [extracellular] => 10-formyl-THF [cytosol] + AICAR [cytosol]
   Genes: ATIC

109. (reversible) (No2) (HMR_4812_REVNo2)
   3.11e-06 prot_P30566 [extracellular] + pmet_HMR_4812_REV [cytosol] => AICAR [cytosol] + fumarate [cytosol]
   Genes: ADSL

110. (No2) (HMR_4812No2)
   9.5785e-05 prot_P30566 [extracellular] + pmet_HMR_4812 [cytosol] => SAICAR [cytosol]
   Genes: ADSL

111. (reversible) (No2) (HMR_4412_REVNo2)
   0.00015964 prot_P30566 [extracellular] + pmet_HMR_4412_REV [cytosol] => AMP [cytosol] + fumarate [cytosol]
   Genes: ADSL

112. (No2) (HMR_4042No2)
   pmet_HMR_4042 [cytosol] + 5.0505e-05 prot_Q8N142 [extracellular] => adenylosuccinate [cytosol] + GDP [cytosol] + 2 H+ [cytosol] + Pi [cytosol]
   Genes: ADSS1

113. (reversible) (No1) (HMR_4020_REVNo1)
   ATP [cytosol] + GMP [cytosol] + 1.8519e-07 prot_Q16774 [extracellular] => ADP [cytosol] + GDP [cytosol]
   Genes: GUK1

114. (arm) (arm_HMR_4705)
   H2O + xanthosine-5-phosphate => pmet_HMR_4705  (cytosol)
   Genes: NT5C2 or NT5C3A or NT5C or NT5E or NT5C3B or RBAK or NT5M

115. (No1) (HMR_4705No1)
   9.6117e-07 prot_P49902 [extracellular] + pmet_HMR_4705 [cytosol] => Pi [cytosol] + xanthosine [cytosol]
   Genes: NT5C2

116. (No2) (HMR_4705No2)
   9.6117e-07 prot_Q9H0P0 [extracellular] + pmet_HMR_4705 [cytosol] => Pi [cytosol] + xanthosine [cytosol]
   Genes: NT5C3A

117. (No3) (HMR_4705No3)
   2.8607e-07 prot_Q8TCD5 [extracellular] + pmet_HMR_4705 [cytosol] => Pi [cytosol] + xanthosine [cytosol]
   Genes: NT5C

118. (No4) (HMR_4705No4)
   9.6117e-07 prot_P21589 [extracellular] + pmet_HMR_4705 [cytosol] => Pi [cytosol] + xanthosine [cytosol]
   Genes: NT5E

119. (No5) (HMR_4705No5)
   9.6117e-07 prot_Q969T7 [extracellular] + pmet_HMR_4705 [cytosol] => Pi [cytosol] + xanthosine [cytosol]
   Genes: NT5C3B

120. (No6) (HMR_4705No6)
   2.8607e-07 prot_Q9NYW8 [extracellular] + pmet_HMR_4705 [cytosol] => Pi [cytosol] + xanthosine [cytosol]
   Genes: RBAK

121. (No7) (HMR_4705No7)
   2.8607e-07 prot_Q9NPB1 [extracellular] + pmet_HMR_4705 [cytosol] => Pi [cytosol] + xanthosine [cytosol]
   Genes: NT5M

122. (No2) (HMR_4449No2)
   9.6117e-07 prot_Q9H0P0 [extracellular] + pmet_HMR_4449 [cytosol] => guanosine [cytosol] + Pi [cytosol]
   Genes: NT5C3A

123. (No3) (HMR_4449No3)
   2.8607e-07 prot_Q8TCD5 [extracellular] + pmet_HMR_4449 [cytosol] => guanosine [cytosol] + Pi [cytosol]
   Genes: NT5C

124. (No4) (HMR_4449No4)
   9.6117e-07 prot_P21589 [extracellular] + pmet_HMR_4449 [cytosol] => guanosine [cytosol] + Pi [cytosol]
   Genes: NT5E

125. (No5) (HMR_4449No5)
   9.6117e-07 prot_Q969T7 [extracellular] + pmet_HMR_4449 [cytosol] => guanosine [cytosol] + Pi [cytosol]
   Genes: NT5C3B

126. (No6) (HMR_4449No6)
   2.8607e-07 prot_Q9NYW8 [extracellular] + pmet_HMR_4449 [cytosol] => guanosine [cytosol] + Pi [cytosol]
   Genes: RBAK

127. (No7) (HMR_4449No7)
   2.8607e-07 prot_Q9NPB1 [extracellular] + pmet_HMR_4449 [cytosol] => guanosine [cytosol] + Pi [cytosol]
   Genes: NT5M

128. (No2) (HMR_4040No2)
   pmet_HMR_4040 [cytosol] + 0.00023148 prot_P12268 [extracellular] => H+ [cytosol] + NADH [cytosol] + xanthosine-5-phosphate [cytosol]
   Genes: IMPDH2

129. (No2) (HMR_4419No2)
   pmet_HMR_4419 [cytosol] + 0.00028011 prot_P36959 [extracellular] => IMP [cytosol] + NADP+ [cytosol] + NH3 [cytosol]
   Genes: GMPR

130. (reversible) (No2) (HMR_4603_REVNo2)
   2.5253e-06 prot_P00491 [extracellular] + pmet_HMR_4603_REV [cytosol] => 2-deoxy-D-ribose-1-phosphate [cytosol] + guanine [cytosol]
   Genes: PNP

131. (No2) (HMR_4602No2)
   9.6117e-07 prot_Q9H0P0 [extracellular] + pmet_HMR_4602 [cytosol] => deoxyguanosine [cytosol] + Pi [cytosol]
   Genes: NT5C3A

132. (No3) (HMR_4602No3)
   2.8607e-07 prot_Q8TCD5 [extracellular] + pmet_HMR_4602 [cytosol] => deoxyguanosine [cytosol] + Pi [cytosol]
   Genes: NT5C

133. (No4) (HMR_4602No4)
   9.6117e-07 prot_P21589 [extracellular] + pmet_HMR_4602 [cytosol] => deoxyguanosine [cytosol] + Pi [cytosol]
   Genes: NT5E

134. (No5) (HMR_4602No5)
   9.6117e-07 prot_Q969T7 [extracellular] + pmet_HMR_4602 [cytosol] => deoxyguanosine [cytosol] + Pi [cytosol]
   Genes: NT5C3B

135. (No6) (HMR_4602No6)
   2.8607e-07 prot_Q9NYW8 [extracellular] + pmet_HMR_4602 [cytosol] => deoxyguanosine [cytosol] + Pi [cytosol]
   Genes: RBAK

136. (No7) (HMR_4602No7)
   2.8607e-07 prot_Q9NPB1 [extracellular] + pmet_HMR_4602 [cytosol] => deoxyguanosine [cytosol] + Pi [cytosol]
   Genes: NT5M

137. (reversible) (No1) (HMR_5353_REVNo1)
   ATP [cytosol] + dGMP [cytosol] + 5.4466e-07 prot_Q16774 [extracellular] => ADP [cytosol] + dGDP [cytosol]
   Genes: GUK1

138. (No1) (HMR_4573No1)
   dGDP [cytosol] + H+ [cytosol] + PEP [cytosol] + 2.3501e-07 prot_P14618 [extracellular] => dGTP [cytosol] + pyruvate [cytosol]
   Genes: PKM

139. (arm) (arm_HMR_4570)
   ADP + dGTP => pmet_HMR_4570  (cytosol)
   Genes: NME1-NME2 or NME3 or NME4 or NME7 or NME6 or NME1 or NME2

140. (No1) (HMR_4570No1)
   1.9841e-07 prot_Q13232 [extracellular] + pmet_HMR_4570 [cytosol] => ATP [cytosol] + dGDP [cytosol]
   Genes: NME3

141. (No1) (HMR_5353No1)
   ADP [cytosol] + dGDP [cytosol] + 2.1368e-06 prot_Q16774 [extracellular] => ATP [cytosol] + dGMP [cytosol]
   Genes: GUK1

142. (reversible) (arm) (arm_HMR_4570_REV)
   ATP + dGDP => pmet_HMR_4570_REV  (cytosol)
   Genes: NME1-NME2 or NME3 or NME4 or NME7 or NME6 or NME1 or NME2

143. (reversible) (No1) (HMR_4570_REVNo1)
   1.0522e-06 prot_Q13232 [extracellular] + pmet_HMR_4570_REV [cytosol] => ADP [cytosol] + dGTP [cytosol]
   Genes: NME3

144. (reversible) (No2) (HMR_4570_REVNo2)
   1.0522e-06 prot_O00746 [extracellular] + pmet_HMR_4570_REV [cytosol] => ADP [cytosol] + dGTP [cytosol]
   Genes: NME4

145. (reversible) (No3) (HMR_4570_REVNo3)
   1.0522e-06 prot_Q9Y5B8 [extracellular] + pmet_HMR_4570_REV [cytosol] => ADP [cytosol] + dGTP [cytosol]
   Genes: NME7

146. (reversible) (No4) (HMR_4570_REVNo4)
   1.0522e-06 prot_O75414 [extracellular] + pmet_HMR_4570_REV [cytosol] => ADP [cytosol] + dGTP [cytosol]
   Genes: NME6

147. (reversible) (No5) (HMR_4570_REVNo5)
   1.0522e-06 prot_P15531 [extracellular] + pmet_HMR_4570_REV [cytosol] => ADP [cytosol] + dGTP [cytosol]
   Genes: NME1

148. (reversible) (No6) (HMR_4570_REVNo6)
   1.0522e-06 prot_P22392 [extracellular] + pmet_HMR_4570_REV [cytosol] => ADP [cytosol] + dGTP [cytosol]
   Genes: NME2

149. (No2) (HMR_4570No2)
   1.9841e-07 prot_O00746 [extracellular] + pmet_HMR_4570 [cytosol] => ATP [cytosol] + dGDP [cytosol]
   Genes: NME4

150. (No3) (HMR_4570No3)
   1.9841e-07 prot_Q9Y5B8 [extracellular] + pmet_HMR_4570 [cytosol] => ATP [cytosol] + dGDP [cytosol]
   Genes: NME7

151. (No4) (HMR_4570No4)
   1.9841e-07 prot_O75414 [extracellular] + pmet_HMR_4570 [cytosol] => ATP [cytosol] + dGDP [cytosol]
   Genes: NME6

152. (No5) (HMR_4570No5)
   1.9841e-07 prot_P15531 [extracellular] + pmet_HMR_4570 [cytosol] => ATP [cytosol] + dGDP [cytosol]
   Genes: NME1

153. (No6) (HMR_4570No6)
   1.9841e-07 prot_P22392 [extracellular] + pmet_HMR_4570 [cytosol] => ATP [cytosol] + dGDP [cytosol]
   Genes: NME2

154. (No2) (HMR_4603No2)
   5.787e-06 prot_P00491 [extracellular] + pmet_HMR_4603 [cytosol] => deoxyguanosine [cytosol] + Pi [cytosol]
   Genes: PNP

155. (reversible) (No2) (HMR_4709_REVNo2)
   0.00031211 prot_P00491 [extracellular] + pmet_HMR_4709_REV [cytosol] => 2-deoxy-D-ribose-1-phosphate [cytosol] + hypoxanthine [cytosol]
   Genes: PNP

156. (No2) (HMR_4709No2)
   2.5253e-06 prot_P00491 [extracellular] + pmet_HMR_4709 [cytosol] => deoxyinosine [cytosol] + Pi [cytosol]
   Genes: PNP

157. (No2) (HMR_4010No2)
   pmet_HMR_4010 [cytosol] + 9.6117e-07 prot_Q9H0P0 [extracellular] => adenosine [cytosol] + Pi [cytosol]
   Genes: NT5C3A

158. (No3) (HMR_4010No3)
   pmet_HMR_4010 [cytosol] + 5.5556e-06 prot_Q8TCD5 [extracellular] => adenosine [cytosol] + Pi [cytosol]
   Genes: NT5C

159. (No4) (HMR_4010No4)
   pmet_HMR_4010 [cytosol] + 9.6117e-07 prot_P21589 [extracellular] => adenosine [cytosol] + Pi [cytosol]
   Genes: NT5E

160. (No5) (HMR_4010No5)
   pmet_HMR_4010 [cytosol] + 9.6117e-07 prot_Q969T7 [extracellular] => adenosine [cytosol] + Pi [cytosol]
   Genes: NT5C3B

161. (No6) (HMR_4010No6)
   pmet_HMR_4010 [cytosol] + 9.6117e-07 prot_Q9NYW8 [extracellular] => adenosine [cytosol] + Pi [cytosol]
   Genes: RBAK

162. (No7) (HMR_4010No7)
   pmet_HMR_4010 [cytosol] + 5.5556e-06 prot_Q9NPB1 [extracellular] => adenosine [cytosol] + Pi [cytosol]
   Genes: NT5M

163. (arm) (arm_HMR_4081)
   AMP + H2O => pmet_HMR_4081  (extracellular)
   Genes: NT5C2 or NT5C3A or NT5C or NT5E or NT5C3B or RBAK or NT5M

164. (No1) (HMR_4081No1)
   9.6117e-07 prot_P49902 + pmet_HMR_4081 => adenosine + Pi  (extracellular)
   Genes: NT5C2

165. (No1) (HMR_4482No1)
   adenosine + H2O + 1.5432e-06 prot_P00813 => inosine + NH3  (extracellular)
   Genes: ADA

166. (No2) (HMR_4081No2)
   9.6117e-07 prot_Q9H0P0 + pmet_HMR_4081 => adenosine + Pi  (extracellular)
   Genes: NT5C3A

167. (No3) (HMR_4081No3)
   5.5556e-06 prot_Q8TCD5 + pmet_HMR_4081 => adenosine + Pi  (extracellular)
   Genes: NT5C

168. (No4) (HMR_4081No4)
   9.6117e-07 prot_P21589 + pmet_HMR_4081 => adenosine + Pi  (extracellular)
   Genes: NT5E

169. (No5) (HMR_4081No5)
   9.6117e-07 prot_Q969T7 + pmet_HMR_4081 => adenosine + Pi  (extracellular)
   Genes: NT5C3B

170. (No6) (HMR_4081No6)
   9.6117e-07 prot_Q9NYW8 + pmet_HMR_4081 => adenosine + Pi  (extracellular)
   Genes: RBAK

171. (No7) (HMR_4081No7)
   5.5556e-06 prot_Q9NPB1 + pmet_HMR_4081 => adenosine + Pi  (extracellular)
   Genes: NT5M

172. (arm) (arm_HMR_4082)
   AMP + H2O => pmet_HMR_4082  (mitochondria)
   Genes: NT5C2 or NT5C3A or NT5C or NT5E or NT5C3B or RBAK or NT5M

173. (No1) (HMR_4082No1)
   9.6117e-07 prot_P49902 [extracellular] + pmet_HMR_4082 [mitochondria] => adenosine [mitochondria] + Pi [mitochondria]
   Genes: NT5C2

174. (No2) (HMR_4082No2)
   9.6117e-07 prot_Q9H0P0 [extracellular] + pmet_HMR_4082 [mitochondria] => adenosine [mitochondria] + Pi [mitochondria]
   Genes: NT5C3A

175. (No3) (HMR_4082No3)
   5.5556e-06 prot_Q8TCD5 [extracellular] + pmet_HMR_4082 [mitochondria] => adenosine [mitochondria] + Pi [mitochondria]
   Genes: NT5C

176. (No4) (HMR_4082No4)
   9.6117e-07 prot_P21589 [extracellular] + pmet_HMR_4082 [mitochondria] => adenosine [mitochondria] + Pi [mitochondria]
   Genes: NT5E

177. (No5) (HMR_4082No5)
   9.6117e-07 prot_Q969T7 [extracellular] + pmet_HMR_4082 [mitochondria] => adenosine [mitochondria] + Pi [mitochondria]
   Genes: NT5C3B

178. (No6) (HMR_4082No6)
   9.6117e-07 prot_Q9NYW8 [extracellular] + pmet_HMR_4082 [mitochondria] => adenosine [mitochondria] + Pi [mitochondria]
   Genes: RBAK

179. (No7) (HMR_4082No7)
   5.5556e-06 prot_Q9NPB1 [extracellular] + pmet_HMR_4082 [mitochondria] => adenosine [mitochondria] + Pi [mitochondria]
   Genes: NT5M

180. (No1) (HMR_4020No1)
   ADP [cytosol] + GDP [cytosol] + 2.1368e-06 prot_Q16774 [extracellular] => ATP [cytosol] + GMP [cytosol]
   Genes: GUK1

181. (arm) (arm_HMR_4022)
   GTP => pmet_HMR_4022  (cytosol)
   Genes: ADCY7 or ADCY3 or NPR2 or ADCY9 or ADCY6

182. (No1) (HMR_4022No1)
   8.1699e-06 prot_P51828 [extracellular] + pmet_HMR_4022 [cytosol] => cGMP [cytosol] + PPi [cytosol]
   Genes: ADCY7

183. (arm) (arm_HMR_4048)
   cGMP + H2O => pmet_HMR_4048  (cytosol)
   Genes: PDE4A or PDE8A or ENSG00000112541 or PDE4D or IL18BP or PDE5A or PDE1C or PDE6D or PDE7B or PDE3A or PDE2A or PDE7A

184. (No1) (HMR_4048No1)
   0.00023343 prot_P27815 [extracellular] + pmet_HMR_4048 [cytosol] => GMP [cytosol] + H+ [cytosol]
   Genes: PDE4A

185. (No2) (HMR_4048No2)
   0.00023343 prot_O60658 [extracellular] + pmet_HMR_4048 [cytosol] => GMP [cytosol] + H+ [cytosol]
   Genes: PDE8A

186. (No3) (HMR_4048No3)
   0.00012626 prot_Q9Y233 [extracellular] + pmet_HMR_4048 [cytosol] => GMP [cytosol] + H+ [cytosol]
   Genes: ENSG00000112541

187. (No4) (HMR_4048No4)
   0.00023343 prot_Q08499 [extracellular] + pmet_HMR_4048 [cytosol] => GMP [cytosol] + H+ [cytosol]
   Genes: PDE4D

188. (No5) (HMR_4048No5)
   0.00012626 prot_O95998 [extracellular] + pmet_HMR_4048 [cytosol] => GMP [cytosol] + H+ [cytosol]
   Genes: IL18BP

189. (No6) (HMR_4048No6)
   0.00012626 prot_O76074 [extracellular] + pmet_HMR_4048 [cytosol] => GMP [cytosol] + H+ [cytosol]
   Genes: PDE5A

190. (No7) (HMR_4048No7)
   4.1646e-07 prot_Q14123 [extracellular] + pmet_HMR_4048 [cytosol] => GMP [cytosol] + H+ [cytosol]
   Genes: PDE1C

191. (No8) (HMR_4048No8)
   0.00012626 prot_O43924 [extracellular] + pmet_HMR_4048 [cytosol] => GMP [cytosol] + H+ [cytosol]
   Genes: PDE6D

192. (No9) (HMR_4048No9)
   0.00023343 prot_Q9NP56 [extracellular] + pmet_HMR_4048 [cytosol] => GMP [cytosol] + H+ [cytosol]
   Genes: PDE7B

193. (No10) (HMR_4048No10)
   4.1646e-07 prot_Q14432 [extracellular] + pmet_HMR_4048 [cytosol] => GMP [cytosol] + H+ [cytosol]
   Genes: PDE3A

194. (No11) (HMR_4048No11)
   4.1646e-07 prot_O00408 [extracellular] + pmet_HMR_4048 [cytosol] => GMP [cytosol] + H+ [cytosol]
   Genes: PDE2A

195. (No12) (HMR_4048No12)
   0.00023343 prot_Q13946 [extracellular] + pmet_HMR_4048 [cytosol] => GMP [cytosol] + H+ [cytosol]
   Genes: PDE7A

196. (No2) (HMR_4022No2)
   8.1699e-06 prot_O60266 [extracellular] + pmet_HMR_4022 [cytosol] => cGMP [cytosol] + PPi [cytosol]
   Genes: ADCY3

197. (No3) (HMR_4022No3)
   9.6787e-06 prot_P20594 [extracellular] + pmet_HMR_4022 [cytosol] => cGMP [cytosol] + PPi [cytosol]
   Genes: NPR2

198. (No4) (HMR_4022No4)
   8.1699e-06 prot_O60503 [extracellular] + pmet_HMR_4022 [cytosol] => cGMP [cytosol] + PPi [cytosol]
   Genes: ADCY9

199. (No5) (HMR_4022No5)
   8.1699e-06 prot_O43306 [extracellular] + pmet_HMR_4022 [cytosol] => cGMP [cytosol] + PPi [cytosol]
   Genes: ADCY6

200. (arm) (arm_HMR_4080)
   AMP + H2O => pmet_HMR_4080  (cytosol)
   Genes: AMPD2 or AMPD3

201. (No1) (HMR_4080No1)
   pmet_HMR_4080 [cytosol] + 3.1611e-08 prot_Q01433 [extracellular] => IMP [cytosol] + NH3 [cytosol]
   Genes: AMPD2

202. (No2) (HMR_4080No2)
   pmet_HMR_4080 [cytosol] + 3.1611e-08 prot_Q01432 [extracellular] => IMP [cytosol] + NH3 [cytosol]
   Genes: AMPD3

203. (No1) (HMR_4085No1)
   AMP [cytosol] + PPi [cytosol] + 0.02924 prot_P07741 [extracellular] => adenine [cytosol] + PRPP [cytosol]
   Genes: APRT

204. (No1) (HMR_4086No1)
   AMP + PPi + 0.02924 prot_P07741 => adenine + PRPP  (extracellular)
   Genes: APRT

205. (reversible) (No1) (HMR_4086_REVNo1)
   adenine + PRPP + 9.9206e-05 prot_P07741 => AMP + PPi  (extracellular)
   Genes: APRT

206. (arm) (arm_HMR_4134)
   GDP + H2O => pmet_HMR_4134  (extracellular)
   Genes: ENTPD1 or CANT1 or ENTPD5 or ENTPD4 or ENTPD6

207. (No1) (HMR_4134No1)
   2.6787e-06 prot_P49961 + pmet_HMR_4134 => GMP + H+ + Pi  (extracellular)
   Genes: ENTPD1

208. (arm) (arm_HMR_4450)
   GMP + H2O => pmet_HMR_4450  (extracellular)
   Genes: NT5C2 or NT5C3A or NT5C or NT5E or NT5C3B or RBAK or NT5M

209. (No1) (HMR_4450No1)
   9.6117e-07 prot_P49902 + pmet_HMR_4450 => guanosine + Pi  (extracellular)
   Genes: NT5C2

210. (No2) (HMR_4450No2)
   9.6117e-07 prot_Q9H0P0 + pmet_HMR_4450 => guanosine + Pi  (extracellular)
   Genes: NT5C3A

211. (No3) (HMR_4450No3)
   2.8607e-07 prot_Q8TCD5 + pmet_HMR_4450 => guanosine + Pi  (extracellular)
   Genes: NT5C

212. (No4) (HMR_4450No4)
   9.6117e-07 prot_P21589 + pmet_HMR_4450 => guanosine + Pi  (extracellular)
   Genes: NT5E

213. (No5) (HMR_4450No5)
   9.6117e-07 prot_Q969T7 + pmet_HMR_4450 => guanosine + Pi  (extracellular)
   Genes: NT5C3B

214. (No6) (HMR_4450No6)
   2.8607e-07 prot_Q9NYW8 + pmet_HMR_4450 => guanosine + Pi  (extracellular)
   Genes: RBAK

215. (No7) (HMR_4450No7)
   2.8607e-07 prot_Q9NPB1 + pmet_HMR_4450 => guanosine + Pi  (extracellular)
   Genes: NT5M

216. (No2) (HMR_4134No2)
   1.1671e-06 prot_Q8WVQ1 + pmet_HMR_4134 => GMP + H+ + Pi  (extracellular)
   Genes: CANT1

217. (No3) (HMR_4134No3)
   7.2527e-08 prot_O75356 + pmet_HMR_4134 => GMP + H+ + Pi  (extracellular)
   Genes: ENTPD5